# Cardiolipin Biosynthesis CL(22:5(4Z,7Z,10Z,13Z,16Z)/18:2(9Z,12Z)/20:2(11Z,14Z)/22:6(4Z,7Z,10Z,13Z,16Z,19Z)) (SMP0705212)

Organism: Rattus norvegicus
Category: Metabolite Pathway / Metabolic

## Summary
Cardiolipin (CL) is an important component of the inner mitochondrial membrane where it constitutes about 20% of the total lipid composition. It is essential for the optimal function of numerous enzymes that are involved in mitochondrial energy metabolism (Wikipedia). Cardiolipin biosynthesis occurs mainly in the mitochondria, but there also exists an alternative synthesis route for CDP-diacylglycerol that takes place in the endoplasmic reticulum. This second route may supplement this pathway. All membrane-localized enzymes are coloured dark green in the image. First, dihydroxyacetone phosphate (or glycerone phosphate) from glycolysis is used by the cytosolic enzyme glycerol-3-phosphate dehydrogenase [NAD(+)] to synthesize sn-glycerol 3-phosphate. Second, the mitochondrial outer membrane enzyme glycerol-3-phosphate acyltransferase esterifies an acyl-group to the sn-1 position of sn-glycerol 3-phosphate to form 1-acyl-sn-glycerol 3-phosphate (lysophosphatidic acid or LPA). Third, the enzyme 1-acyl-sn-glycerol-3-phosphate acyltransferase converts LPA into phosphatidic acid (PA or 1,2-diacyl-sn-glycerol 3-phosphate) by esterifying an acyl-group to the sn-2 position of the glycerol backbone. PA is then transferred to the inner mitochondrial membrane to continue cardiolipin synthesis. Fourth, magnesium-dependent phosphatidate cytidylyltransferase catalyzes the conversion of PA into CDP-diacylglycerol. Fifth, CDP-diacylglycerol--glycerol-3-phosphate 3-phosphatidyltransferase synthesizes phosphatidylglycerophosphate (PGP). Sixth, phosphatidylglycerophosphatase and protein-tyrosine phosphatase dephosphorylates PGP to form phosphatidylglycerol (PG). Last, cardiolipin synthase catalyzes the synthesis of cardiolipin by transferring a phosphatidyl group from a second CDP-diacylglycerol to PG. It requires a divalent metal cation cofactor.

## References
PMID 15057822, PMID 22673903, PMID 15489334, PMID 15632090